Flagellar assembly - Candidatus Palibaumannia cicadellinicola BGSS
KEGG pathway bcib02040
Organism: Candidatus Palibaumannia cicadellinicola BGSS (Prokaryotes > Bacteria > other Gammaproteobacteria > Palibaumannia)
Projected from a reference pathway through KEGG orthologs, so not all of it need apply to this organism.
Only part of this genome's gene assignments is listed here.
Class: Cellular Processes > Cell motility

[Genes]
* livJ (IM45_479): L-cystine transport system substrate-binding protein [K02424]
* IM45_1347: RNA polymerase primary sigma factor [K03086]
